S51_minglc_871_04-11-2021 (andreas-wagner-uzh/community-assembly-2022): Benzoate degradation
Organism: an organism or community that the file does not name
13 reactions.
The model file names no subsystems; reactions are grouped by the subsystem or pathway that their identifiers have in BiGG, VMH, KEGG or MetaCyc, so a group may be only a fragment of its pathway.

1. Glutaconyl-1-CoA carboxy-lyase
   Glutaconyl-1-CoA → CO2 + b2coa  (cytosol)

2. 2-Carboxy-2,5-dihydro-5-oxofuran-2-acetate lyase (decyclizing)
   4-Carboxymuconolactone ⇌ 3-Carboxy-cis,cis-muconate  (cytosol)

3. dicarboxylate enoyl-coa hydratase (c7:0)
   H2O + 6-Carboxyhex-2-enoyl-CoA → 3-Hydroxypimelyl-CoA  (cytosol)

4. 3-hydroxybenzoate,NADPH:oxygen oxidoreductase (4-hydroxylating)
   NADPH + O2 + H+ + 3-Hydroxybenzoate → H2O + NADP + Protocatechuate  (cytosol)

5. Protocatechuate:oxygen 4,5-oxidoreductase (decyclizing)
   O2 + Protocatechuate → 4-Carboxy-2-hydroxymuconate semialdehyde  (cytosol)

6. rxn01191
   NADPH + O2 + H+ + Protocatechuate → H2O + NADP + CO2 + Hydroxyquinol  (cytosol)

7. rxn01190
   NADH + O2 + H+ + Protocatechuate → H2O + NAD + CO2 + Hydroxyquinol  (cytosol)

8. (S)-5-oxo-2,5-dihydrofuran-2-acetate delta3-delat2-isomerase
   (+)-Muconolactone ⇌ 3-oxoadipate-enol-lactone  (cytosol)

9. Catechol:oxygen 1,2-oxidoreductase(decyclizing)
   O2 + Catechol → cis,cis-Muconate  (cytosol)

10. 3-oxoadipate:NAD+ oxidoreductase
   NADH + H+ + Maleylacetate → NAD + 3-Oxoadipate  (cytosol)

11. 2-Pyrone-4,6-dicarboxylate lactonohydrolase
   H2O + 2-Pyrone-4,6-dicarboxylate → 4-Carboxy-2-hydroxyhexa-2,4-dienedioate  (cytosol)

12. 4-hydroxybenzoate,NAD(P)H:oxygen oxidoreductase (3-hydroxylating)
   NADH + O2 + H+ + 4hbz → H2O + NAD + Protocatechuate  (cytosol)

13. (S)-3-Hydroxybutanoyl-CoA:NADP+ oxidoreductase
   NADP + 3hbcoa → NADPH + H+ + aacoa  (cytosol)